Pathway: Aminoacyl-tRNA biosynthesis - Zymomonas mobilis subsp. pomaceae ATCC 29192
KEGG pathway zmp00970
Organism: Zymomonas mobilis subsp. pomaceae ATCC 29192 (Prokaryotes > Bacteria > Alphaproteobacteria > Zymomonas)
Derived from the reference map by orthology, which does not show that the pathway is active here.
Class: Genetic Information Processing > Translation

[Reactions]
- L-Tyrosine => L-Tyrosyl-tRNA(Tyr). ATP + L-Tyrosine + tRNA(Tyr) <=> AMP + Diphosphate + L-Tyrosyl-tRNA(Tyr) (R02918, EC 6.1.1.1). Catalysed by tyrosyl-tRNA synthetase: Zymop_1471.
- L-Alanine => L-Alanyl-tRNA. ATP + L-Alanine + tRNA(Ala) <=> AMP + Diphosphate + L-Alanyl-tRNA (R03038, EC 6.1.1.7). Catalysed by alanyl-tRNA synthetase: Zymop_0420.
- L-Arginine => L-Arginyl-tRNA(Arg). ATP + L-Arginine + tRNA(Arg) <=> AMP + Diphosphate + L-Arginyl-tRNA(Arg) (R03646, EC 6.1.1.19). Catalysed by arginyl-tRNA synthetase: Zymop_0422.
- L-Asparaginyl-tRNA(Asn) => L-Aspartyl-tRNA(Asn). L-Asparaginyl-tRNA(Asn) + L-Glutamate + Orthophosphate + ADP <=> L-Aspartyl-tRNA(Asn) + L-Glutamine + ATP + H2O (R04212, EC 6.3.5.6). Catalysed by aspartyl-tRNA(Asn)/glutamyl-tRNA(Gln) amidotransferase subunit A: Zymop_0467; aspartyl-tRNA(Asn)/glutamyl-tRNA(Gln) amidotransferase subunit B: Zymop_0468; aspartyl-tRNA(Asn)/glutamyl-tRNA(Gln) amidotransferase subunit C: Zymop_0466.
- L-Cysteine => L-Cysteinyl-tRNA(Cys). ATP + L-Cysteine + tRNA(Cys) <=> AMP + Diphosphate + L-Cysteinyl-tRNA(Cys) (R03650, EC 6.1.1.16). Catalysed by cysteinyl-tRNA synthetase: Zymop_0983.
- Glutaminyl-tRNA => L-Glutamyl-tRNA(Gln). Glutaminyl-tRNA + L-Glutamate + Orthophosphate + ADP <=> L-Glutamyl-tRNA(Gln) + L-Glutamine + ATP + H2O (R03905, EC 6.3.5.7). Catalysed by aspartyl-tRNA(Asn)/glutamyl-tRNA(Gln) amidotransferase subunit A: Zymop_0467; aspartyl-tRNA(Asn)/glutamyl-tRNA(Gln) amidotransferase subunit B: Zymop_0468; aspartyl-tRNA(Asn)/glutamyl-tRNA(Gln) amidotransferase subunit C: Zymop_0466.
- Glycine => Glycyl-tRNA(Gly). ATP + Glycine + tRNA(Gly) <=> AMP + Diphosphate + Glycyl-tRNA(Gly) (R03654, EC 6.1.1.14). Catalysed by glycyl-tRNA synthetase alpha chain: Zymop_1626; glycyl-tRNA synthetase beta chain: Zymop_1627.
- L-Histidine => L-Histidyl-tRNA(His). ATP + L-Histidine + tRNA(His) <=> AMP + Diphosphate + L-Histidyl-tRNA(His) (R03655, EC 6.1.1.21). Catalysed by histidyl-tRNA synthetase: Zymop_1588.
- L-Isoleucine => L-Isoleucyl-tRNA(Ile). ATP + L-Isoleucine + tRNA(Ile) <=> AMP + Diphosphate + L-Isoleucyl-tRNA(Ile) (R03656, EC 6.1.1.5). Catalysed by isoleucyl-tRNA synthetase: Zymop_0867.
- L-Leucine => L-Leucyl-tRNA. ATP + L-Leucine + tRNA(Leu) <=> AMP + Diphosphate + L-Leucyl-tRNA (R03657, EC 6.1.1.4). Catalysed by leucyl-tRNA synthetase: Zymop_1632.
- L-Lysine => L-Lysyl-tRNA. ATP + L-Lysine + tRNA(Lys) <=> AMP + Diphosphate + L-Lysyl-tRNA (R03658, EC 6.1.1.6). Catalysed by lysyl-tRNA synthetase, class I: Zymop_0375.
- L-Methionine => L-Methionyl-tRNA. ATP + L-Methionine + tRNA(Met) <=> AMP + Diphosphate + L-Methionyl-tRNA (R03659, EC 6.1.1.10). Catalysed by methionyl-tRNA synthetase: Zymop_0197.
- L-Methionyl-tRNA + 10-Formyltetrahydrofolate <=> Tetrahydrofolate + N-Formylmethionyl-tRNA (R03940, EC 2.1.2.9). Catalysed by methionyl-tRNA formyltransferase: Zymop_0452.
- L-Phenylalanine => L-Phenylalanyl-tRNA(Phe). ATP + L-Phenylalanine + tRNA(Phe) <=> AMP + Diphosphate + L-Phenylalanyl-tRNA(Phe) (R03660, EC 6.1.1.20). Catalysed by phenylalanyl-tRNA synthetase alpha chain: Zymop_1582; phenylalanyl-tRNA synthetase beta chain: Zymop_1583.
- L-Proline => L-Prolyl-tRNA(Pro). ATP + L-Proline + tRNA(Pro) <=> AMP + Diphosphate + L-Prolyl-tRNA(Pro) (R03661, EC 6.1.1.15). Catalysed by prolyl-tRNA synthetase: Zymop_0754.
- L-Serine => L-Seryl-tRNA(Ser). ATP + L-Serine + tRNA(Ser) <=> AMP + Diphosphate + L-Seryl-tRNA(Ser) (R03662, EC 6.1.1.11). Catalysed by seryl-tRNA synthetase: Zymop_0291.
- L-Threonine => L-Threonyl-tRNA(Thr). ATP + L-Threonine + tRNA(Thr) <=> AMP + Diphosphate + L-Threonyl-tRNA(Thr) (R03663, EC 6.1.1.3). Catalysed by threonyl-tRNA synthetase: Zymop_0482.
- L-Tryptophan => L-Tryptophanyl-tRNA(Trp). ATP + L-Tryptophan + tRNA(Trp) <=> AMP + Diphosphate + L-Tryptophanyl-tRNA(Trp) (R03664, EC 6.1.1.2). Catalysed by tryptophanyl-tRNA synthetase: Zymop_1479.
- L-Valine => L-Valyl-tRNA(Val). ATP + L-Valine + tRNA(Val) <=> AMP + Diphosphate + L-Valyl-tRNA(Val) (R03665, EC 6.1.1.9). Catalysed by valyl-tRNA synthetase: Zymop_1241.
- L-Aspartate => L-Aspartyl-tRNA(Asp). tRNA(Asp) + L-Aspartate + ATP <=> L-Aspartyl-tRNA(Asp) + Diphosphate + AMP (R05577, EC 6.1.1.12). Catalysed by aspartyl-tRNA synthetase: Zymop_0523.
- L-Glutamate => L-Glutamyl-tRNA(Glu). tRNA(Glu) + L-Glutamate + ATP <=> L-Glutamyl-tRNA(Glu) + Diphosphate + AMP (R05578, EC 6.1.1.17). Catalysed by glutamyl-tRNA synthetase: Zymop_0367, Zymop_1182.
- L-Serine => L-Seryl-tRNA(Sec). ATP + L-Serine + tRNA(Sec) <=> AMP + Diphosphate + L-Seryl-tRNA(Sec) (R08218, EC 6.1.1.11). Catalysed by seryl-tRNA synthetase: Zymop_0291.

[Other genes on the map]
- Zymop_R0041: tRNA-Ala [K14218]
- Zymop_R0047: tRNA-Ala [K14218]
- Zymop_R0051: tRNA-Ala [K14218]
- Zymop_R0052: tRNA-Ala [K14218]
- Zymop_R0056: tRNA-Ala [K14218]
- Zymop_R0010: tRNA-Arg [K14219]
- Zymop_R0017: tRNA-Arg [K14219]
- Zymop_R0022: tRNA-Arg [K14219]
- Zymop_R0038: tRNA-Arg [K14219]
- Zymop_R0001: tRNA-Asn [K14220]
- Zymop_R0028: tRNA-Asp [K14221]
- Zymop_R0035: tRNA-Cys [K14222]
- Zymop_R0015: tRNA-Gln [K14223]
- Zymop_R0016: tRNA-Gln [K14223]
- Zymop_R0029: tRNA-Gln [K14223]
- Zymop_R0002: tRNA-Glu [K14224]
- Zymop_R0033: tRNA-Glu [K14224]
- Zymop_R0005: tRNA-Gly [K14225]
- Zymop_R0013: tRNA-Gly [K14225]
- Zymop_R0037: tRNA-Gly [K14225]
- Zymop_R0003: tRNA-His [K14226]
- Zymop_R0040: tRNA-Ile [K14227]
- Zymop_R0046: tRNA-Ile [K14227]
- Zymop_R0055: tRNA-Ile [K14227]
- Zymop_R0006: tRNA-Leu [K14228]
- Zymop_R0007: tRNA-Leu [K14228]
- Zymop_R0014: tRNA-Leu [K14228]
- Zymop_R0024: tRNA-Leu [K14228]
- Zymop_R0053: tRNA-Lys [K14229]
- Zymop_R0060: tRNA-Lys [K14229]
- Zymop_R0004: tRNA-Met [K14230]
- Zymop_R0008: tRNA-Met [K14230]
- Zymop_R0044: tRNA-Met [K14230]
- Zymop_R0050: tRNA-Met [K14230]
- Zymop_R0059: tRNA-Met [K14230]
- Zymop_R0012: tRNA-Phe [K14231]
- Zymop_R0031: tRNA-Pro [K14232]
- Zymop_R0036: tRNA-Pro [K14232]
- Zymop_R0062: tRNA-Pro [K14232]
- Zymop_R0020: tRNA-Ser [K14233]
- Zymop_R0026: tRNA-Ser [K14233]
- Zymop_R0027: tRNA-Ser [K14233]
- Zymop_R0061: tRNA-Ser [K14233]
- Zymop_R0011: tRNA-Thr [K14234]
- Zymop_R0018: tRNA-Thr [K14234]
- Zymop_R0063: tRNA-Thr [K14234]
- Zymop_R0021: tRNA-Trp [K14235]
- Zymop_R0032: tRNA-Tyr [K14236]
- Zymop_R0023: tRNA-Val [K14237]
- Zymop_R0030: tRNA-Val [K14237]
- Zymop_R0064: tRNA-Val [K14237]
